Marvinbryantia_formatexigens_I_52_DSM_14469 (opencobra/cobratoolbox): Urea cycle
Organism: Marvinbryantia formatexigens
5 reactions and 6 genes.

1. N-acetylglutamate synthase, EC 2.3.1.1
   L-glutamate(1-) + Acetyl-CoA -> H+ + CoA + N-acetyl-L-glutamate(2-)  (cytosol)
   Genes: 478749.5.peg.2448 or 478749.5.peg.2449

2. N-acetyl-g-glutamyl-phosphate reductase, EC 1.2.1.38
   NADP+ + phosphate + 2-acetamido-5-oxopentanoate <-> H+ + NADPH + N-acetyl-L-gamma-glutamyl phosphate(3-)  (cytosol)
   Genes: 478749.5.peg.2447

3. L-glutamate 5-semialdehyde dehydratase (spontaneous)
   L-Glutamate 5-semialdehyde -> H+ + H2O + 1-Pyrroline-5-carboxylate  (cytosol)

4. ornithine carbamoyltransferase, EC 2.1.3.3
   Carbamoyl phosphate + Ornithine <-> H+ + phosphate + L-citrulline  (cytosol)
   Genes: 478749.5.peg.1577 or 478749.5.peg.873

5. Ornithine Decarboxylase, EC 4.1.1.17
   H+ + Ornithine -> CO2 + Putrescine  (cytosol)
   Genes: 478749.5.peg.2965